Galactose Metabolism (SMP0401658)

Organism: Acinetobacter pittii ANC 4052
Category: Metabolite Pathway / Metabolic
Propagated by homology from SMP0000841

Description
Galactose can be synthesized through two pathways: melibiose degradation involving an alpha galactosidase and lactose degradation involving a beta galactosidase. Melibiose is first transported inside the cell through the melibiose:Li+/Na+/H+ symporter. Once inside the cell, melibiose is degraded through alpha galactosidase into an alpha-D-galactose and a beta-D-glucose. The beta-D-glucose is phosphorylated by a glucokinase to produce a beta-D-glucose-6-phosphate which can spontaneously be turned into a alpha D glucose 6 phosphate. This alpha D-glucose-6-phosphate is metabolized into a glucose -1-phosphate through a phosphoglucomutase-1. The glucose -1-phosphate is transformed into a uridine diphosphate glucose through UTP--glucose-1-phosphate uridylyltransferase. The product, uridine diphosphate glucose, can undergo a reversible reaction in which it can be turned into uridine diphosphategalactose through an UDP-glucose 4-epimerase. Galactose can also be produced by lactose degradation involving a lactose permease to uptake lactose from the environment and a beta-galactosidase to turn lactose into Beta-D-galactose. Beta-D-galactose can also be uptaken from the environment through a galactose proton symporter. Galactose is degraded through the following process: Beta-D-galactose is introduced into the cytoplasm through a galactose proton symporter, or it can be synthesized from an alpha lactose that is introduced into the cytoplasm through a lactose permease. Alpha lactose interacts with water through a beta-galactosidase resulting in a beta-D-glucose and beta-D-galactose. Beta-D-galactose is isomerized into D-galactose. D-Galactose undergoes phosphorylation through a galactokinase, hence producing galactose 1 phosphate. On the other side of the pathway, a gluose-1-phosphate (product of the interaction of alpha-D-glucose 6-phosphate with a phosphoglucomutase resulting in a alpha-D-glucose-1-phosphate, an isomer of Glucose 1-phosphate, or an isomer of Beta-D-glucose 1-phosphate) interacts with UTP and a hydrogen ion in order to produce a uridine diphosphate glucose. This is followed by the interaction of galactose-1-phosphate with an established amount of uridine diphosphate glucose through a galactose-1-phosphate uridylyltransferase, which in turn output a glucose-1-phosphate and a uridine diphosphate galactose. The glucose -1-phosphate is transformed into a uridine diphosphate glucose through UTP--glucose-1-phosphate uridylyltransferase. The product, uridine diphosphate glucose, can undergo a reversible reaction in which it can be turned into uridine diphosphategalactose through an UDP-glucose 4-epimerase, and so the cycle can keep going as long as more lactose or galactose is imported into the cell